Citric Acid Cycle in an organism or community that the file does not name
Subsystem of mutant_pgi (IdunBurgos/SteadierCom-Case-Studies), a genome-scale metabolic model of an organism or community that the file does not name. It holds 14 reactions and 22 genes.
The model file names no subsystems; reactions are grouped by the subsystem or pathway that their identifiers have in BiGG, VMH, KEGG or MetaCyc, so a group may be only a fragment of its pathway.

reaction | equation | compartment | EC | gene rule | PMID
Fumarate reductase | 2-Demethylmenaquinol 8 + Fumarate → 2-Demethylmenaquinone 8 + Succinate | cytosol | 1.3.99.1 | frdC and frdD and frdB and frdA | -
Succinyl-CoA synthetase (ADP-forming) | ATP + CoA + Succinate ⇌ ADP + Phosphate + Succinyl-CoA | cytosol | 6.2.1.5 | sucD and sucC | -
Fumarase | Fumarate + H2O ⇌ L-Malate | cytosol | 4.2.1.2 | fumA or fumB or fumC | -
Malate dehydrogenase | L-Malate + NAD+ ⇌ H+ + NADH + Oxaloacetate | cytosol | 1.1.1.37, 1.1.1.299 | mdh | -
Citrate synthase | Acetyl-CoA + H2O + Oxaloacetate → Citrate + CoA + H+ | cytosol | 2.3.3.16, 2.3.3.1, 2.3.3.3 | gltA | -
Citrate lyase | Citrate → Acetate + Oxaloacetate | cytosol | 4.1.3.6 | citX and citD and citE and citF | -
Aconitase (half-reaction A, Citrate hydro-lyase) | Citrate ⇌ Cis-Aconitate + H2O | cytosol | 4.2.1.3 | acnB or acnA | -
Aconitase (half-reaction B, Isocitrate hydro-lyase) | Cis-Aconitate + H2O ⇌ Isocitrate | cytosol | 4.2.1.3 | acnB or acnA | -
Isocitrate dehydrogenase (NADP) | Isocitrate + NADP+ ⇌ 2-Oxoglutarate + CO2 + NADPH | cytosol | 1.1.1.42 | icd | -
2-Oxogluterate dehydrogenase | 2-Oxoglutarate + CoA + NAD+ → CO2 + NADH + Succinyl-CoA | cytosol | 1.2.1.52, 2.3.1.61, 1.8.1.4, 1.2.4.2 | sucB and lpd and sucA | -
Malate dehydrogenase (menaquinone 8 as acceptor) | L-Malate + Menaquinone 8 → Menaquinol 8 + Oxaloacetate | cytosol | - | mqo | -
Fumarate reductase | Fumarate + Menaquinol 8 → Menaquinone 8 + Succinate | cytosol | - | frdC and frdD and frdB and frdA | -
Malate dehydrogenase (ubiquinone 8 as acceptor) | L-Malate + Ubiquinone-8 → Oxaloacetate + Ubiquinol-8 | cytosol | - | mqo | -
Malate oxidase | L-Malate + O2 → Hydrogen peroxide + Oxaloacetate | cytosol | 1.1.5.4 | - | -